Diaphorobacter-nitroreducens (paromita98/RECONSTRUCTION-OF-GENOME-SCALE-METABOLIC-MODEL): L-tyrosine biosynthesis III
Organism: Diaphorobacter nitroreducens
4 reactions and 1 gene.

1. L-arogenate:NAD+ oxidoreductase, EC 1.3.1.43
   NAD + Pretyrosine -> CO2 + NADH + L-Tyrosine  (cytosol)

2. Chorismate pyruvatemutase, EC 5.4.99.5
   Chorismate -> Prephenate  (cytosol)

3. L-arogenate:2-oxoglutarate aminotransferase, EC 2.6.1.57
   Oxaloacetate + Pretyrosine <-> L-Aspartate + Prephenate  (cytosol)
   Genes: NZ_CP016278_1_1313498_1314667

4. L-arogenate:2-oxoglutarate aminotransferase, EC 2.6.1.79
   2-Oxoglutarate + Pretyrosine <-> L-Glutamate + Prephenate  (cytosol)